# Cardiolipin Biosynthesis CL(18:2(9Z,12Z)/22:5(7Z,10Z,13Z,16Z,19Z)/18:1(9Z)/22:6(4Z,7Z,10Z,13Z,16Z,19Z)) (SMP0659268)

Organism: Rattus norvegicus
Category: Metabolite Pathway / Metabolic

## Description
Cardiolipin (CL) is an important component of the inner mitochondrial membrane where it constitutes about 20% of the total lipid composition. It is essential for the optimal function of numerous enzymes that are involved in mitochondrial energy metabolism (Wikipedia). Cardiolipin biosynthesis occurs mainly in the mitochondria, but there also exists an alternative synthesis route for CDP-diacylglycerol that takes place in the endoplasmic reticulum. This second route may supplement this pathway. All membrane-localized enzymes are coloured dark green in the image. First, dihydroxyacetone phosphate (or glycerone phosphate) from glycolysis is used by the cytosolic enzyme glycerol-3-phosphate dehydrogenase [NAD(+)] to synthesize sn-glycerol 3-phosphate. Second, the mitochondrial outer membrane enzyme glycerol-3-phosphate acyltransferase esterifies an acyl-group to the sn-1 position of sn-glycerol 3-phosphate to form 1-acyl-sn-glycerol 3-phosphate (lysophosphatidic acid or LPA). Third, the enzyme 1-acyl-sn-glycerol-3-phosphate acyltransferase converts LPA into phosphatidic acid (PA or 1,2-diacyl-sn-glycerol 3-phosphate) by esterifying an acyl-group to the sn-2 position of the glycerol backbone. PA is then transferred to the inner mitochondrial membrane to continue cardiolipin synthesis. Fourth, magnesium-dependent phosphatidate cytidylyltransferase catalyzes the conversion of PA into CDP-diacylglycerol. Fifth, CDP-diacylglycerol--glycerol-3-phosphate 3-phosphatidyltransferase synthesizes phosphatidylglycerophosphate (PGP). Sixth, phosphatidylglycerophosphatase and protein-tyrosine phosphatase dephosphorylates PGP to form phosphatidylglycerol (PG). Last, cardiolipin synthase catalyzes the synthesis of cardiolipin by transferring a phosphatidyl group from a second CDP-diacylglycerol to PG. It requires a divalent metal cation cofactor.

## References
PMID 15057822, PMID 22673903, PMID 15489334, PMID 15632090